Path2Models BMID000000140410: Lysine degradation
Organism: Persephonella marina (strain DSM 14350 / EX-H1)
4 reactions and 2 genes.
The model assigns no subsystems; reactions are grouped by the KEGG pathway of their KEGG reaction, so a group may be only a fragment of its pathway. Arrows are two-way because the pipeline did not curate directions.

reaction | equation | compartment | EC | gene rule | PMID
MNXR8615_i: L-3-Aminobutyryl-CoA ammonia-lyase | NH4(+) + crotonoyl-CoA(4-) <=> L-3-aminobutanoyl-CoA(3-) | intracellular | 4.3.1.14 | - | -
MNXR7279_i: L-erythro-3,5-diaminohexanoate:NAD+ oxidoreductase (deaminating) | H(+) + NADH(2-) + NH4(+) + (5S)-5-amino-3-oxohexanoic acid zwitterion <=> (3S,5S)-3,5-diammoniohexanoate + H2O + NAD(+) | intracellular | 1.4.1.11, 1.4.1.- | - | -
MNXR6765_i: (3S)-3,6-Diaminohexanoate 5,6-aminomutase | (3S)-3,6-diammoniohexanoate <=> (3S,5S)-3,5-diammoniohexanoate | intracellular | 5.4.3.3 | - | -
MNXR3345_i: L-Lysine 2,3-aminomutase | L-lysinium(1+) <=> (3S)-3,6-diammoniohexanoate | intracellular | 5.4.3.2 | MetaCyc_GIZP_28_MONOMER or MetaCyc_GIZP_346_MONOMER | -